One subsystem of LPL_RA5 (Devlin-Moyer/macaw), a genome-scale metabolic model of Lactiplantibacillus plantarum WCFS1: 4 reactions and 4 genes.

reaction | equation | compartment | EC | gene rule | PMID
Taurocholate amidohydrolase | H2O + Taurocholate ⇌ Taurine + Cholic acid | system | 3.5.1.24 | lp_3536 or lp_0067 or lp_3362 or lp_2572 | -
Glycocholate amidohydrolase | H2O + Glycocholate ⇌ Glycine + Cholic acid | system | 3.5.1.24 | lp_3536 or lp_0067 or lp_3362 or lp_2572 | -
Glycochenodeoxycholate amidohydrolase | H2O + Glycochenodeoxycholate → Glycine + Chenodeoxycholate | system | 3.5.1.24 | lp_3536 or lp_0067 or lp_3362 or lp_2572 | -
chenodeoxycholoyltaurine amidohydrolase | H2O + Taurochenodeoxycholate → Taurine + Chenodeoxycholate | system | 3.5.1.24, 3.5.1.74 | lp_3536 or lp_0067 or lp_3362 or lp_2572 | -

Genes: lp_3536, lp_0067, lp_3362, lp_2572

Subsystem: Primary bile acid biosynthesis